One subsystem of Path2Models BMID000000140956, a genome-scale metabolic model of Pseudomonas mendocina (strain NK-01): 24 reactions and 33 genes.
The model assigns no subsystems; reactions are grouped by the KEGG pathway of their KEGG reaction, so a group may be only a fragment of its pathway. Arrows are two-way because the pipeline did not curate directions.

1. R03898, EC 4.2.1.35
   H2O + citraconate(2-) <-> D-erythro-3-methylmalate(2-)  (intracellular)
   Genes: MDS_1995 or MDS_1996 or MDS_2818 or MDS_2819
   KEGG R03898

2. (2R,3S)-3-methylmalate:NAD+ oxidoreductase, EC 1.1.1.85, 1.1.1.n5
   NADH(2-) + CO(2) + 2-oxobutanoate <-> D-erythro-3-methylmalate(2-) + NAD(+)  (intracellular)
   Genes: MDS_1997
   KEGG R00994

3. L-leucine:NAD+ oxidoreductase (deaminating), EC 1.4.1.9
   H(+) + NADH(2-) + NH4(+) + 4-methyl-2-oxopentanoate <-> L-leucine zwitterion + H2O + NAD(+)  (intracellular)
   Genes: MDS_1783 or MDS_3545 or MDS_0651
   KEGG R01088

4. L-Leucine:2-oxoglutarate aminotransferase, EC 2.6.1.42, 2.6.1.6, 2.6.1.67
   4-methyl-2-oxopentanoate + L-glutamate <-> L-leucine zwitterion + 2-oxoglutarate  (intracellular)
   Genes: MDS_0651 or MDS_1783 or MDS_3545 or MetaCyc_GIWS_652_MONOMER
   KEGG R01090

5. L-Valine:2-oxoglutarate aminotransferase, EC 2.6.1.42, 2.6.1.6
   3-methyl-2-oxobutanoate + L-glutamate <-> L-valine zwitterion + 2-oxoglutarate  (intracellular)
   Genes: MDS_0651 or MDS_1783 or MDS_2241 or MDS_3545 or MetaCyc_GIWS_652_MONOMER
   KEGG R01214

6. L-Isoleucine:2-oxoglutarate aminotransferase, EC 2.6.1.42, 2.6.1.67
   2-oxoglutarate + L-isoleucine zwitterion <-> (S)-3-methyl-2-oxovalerate + L-glutamate  (intracellular)
   Genes: MDS_0651 or MDS_1783 or MDS_3545 or MetaCyc_GIWS_652_MONOMER
   KEGG R02199

7. (R)-2,3-Dihydroxy-3-methylpentanoate hydro-lyase, EC 4.2.1.9
   H2O + (S)-3-methyl-2-oxovalerate <-> (2R,3R)-2,3-dihydroxy-3-methylpentanoate  (intracellular)
   Genes: MDS_0259 or MDS_4537 or MetaCyc_GIWS_259_MONOMER or MetaCyc_GIWS_4607_MONOMER
   KEGG R05070

8. (R)-2,3-Dihydroxy-3-methylpentanoate:NADP+ oxidoreductase (isomerizing), EC 1.1.1.86
   H(+) + (R)-3-hydroxy-3-methyl-2-oxopentanoate + NADPH <-> (2R,3R)-2,3-dihydroxy-3-methylpentanoate + NADP(+)  (intracellular)
   Genes: MDS_3867
   KEGG R05068

9. (R)-2,3-Dihydroxy-3-methylbutanoate:NADP+ oxidoreductase (isomerizing), EC 1.1.1.86
   H(+) + 3-hydroxy-3-methyl-2-oxobutanoate + NADPH <-> NADP(+) + 2,3-dihydroxy-3-methylbutanoate  (intracellular)
   Genes: MDS_3867
   KEGG R04440

10. 2,3-Dihydroxy-3-methylbutanoate hydro-lyase, EC 4.2.1.9
   2,3-dihydroxy-3-methylbutanoate <-> H2O + 3-methyl-2-oxobutanoate  (intracellular)
   Genes: MDS_0259 or MDS_4537 or MetaCyc_GIWS_259_MONOMER or MetaCyc_GIWS_4607_MONOMER
   KEGG R01209, R04441

11. acetyl-CoA:3-methyl-2-oxobutanoate C-acetyltransferase (thioester-hydrolysing, carboxymethyl-forming), EC 2.3.3.13, 4.1.3.12
   H2O + acetyl-CoA(4-) + 3-methyl-2-oxobutanoate <-> H(+) + CoA + (2S)-2-isopropylmalate(2-)  (intracellular)
   Genes: MDS_3457 or MDS_3757 or MetaCyc_GIWS_3508_MONOMER or MetaCyc_GIWS_3809_MONOMER
   KEGG R01213

12. 2-Isopropylmalate hydro-lyase, EC 4.2.1.33
   (2S)-2-isopropylmalate(2-) <-> 2-isopropylmaleate(2-) + H2O  (intracellular)
   Genes: MDS_1995 or MDS_1996 or MDS_2818 or MDS_2819 or MetaCyc_GIWS_2020_MONOMER or MetaCyc_GIWS_2021_MONOMER or MetaCyc_GIWS_2856_MONOMER or MetaCyc_GIWS_2857_MONOMER
   KEGG R03968

13. 3-Isopropylmalate hydro-lyase, EC 4.2.1.33
   (2R,3S)-3-isopropylmalate(2-) <-> 2-isopropylmaleate(2-) + H2O  (intracellular)
   Genes: MDS_1995 or MDS_1996 or MDS_2818 or MDS_2819 or MetaCyc_GIWS_2857_MONOMER
   KEGG R04001

14. L-Valine:pyruvate aminotransferase, EC 2.6.1.66
   3-methyl-2-oxobutanoate + L-alanine zwitterion <-> L-valine zwitterion + pyruvate  (intracellular)
   Genes: MDS_2241 or MDS_0651 or MDS_1783 or MDS_3545
   KEGG R01215

15. pyruvate:2-oxobutanoate acetaldehydetransferase (decarboxylating), EC 2.2.1.6, 4.1.3.18
   H(+) + 2-oxobutanoate + pyruvate <-> (S)-2-hydroxy-2-ethyl-3-oxobutanoate + CO(2)  (intracellular)
   Genes: MDS_3059 or MDS_3869 or MDS_3870 or MetaCyc_GIWS_3927_MONOMER or MetaCyc_GIWS_3928_MONOMER
   KEGG R08648

16. (S)-2-Aceto-2-hydroxybutanoate:NADP+ oxidoreductase (isomerizing), EC 1.1.1.86, 5.4.99.3
   (S)-2-hydroxy-2-ethyl-3-oxobutanoate <-> (R)-3-hydroxy-3-methyl-2-oxopentanoate  (intracellular)
   Genes: MDS_3867
   KEGG R05069

17. pyruvate:pyruvate acetaldehydetransferase (decarboxylating), EC 2.2.1.6, 4.1.3.18
   H(+) + 2 pyruvate <-> CO(2) + 2-acetyllactate  (intracellular)
   Genes: MDS_3059 or MDS_3869 or MDS_3870 or MetaCyc_GIWS_3927_MONOMER or MetaCyc_GIWS_3928_MONOMER
   KEGG R00006, R00226

18. 2-Acetolactate methylmutase, EC 1.1.1.86, 5.4.99.3
   3-hydroxy-3-methyl-2-oxobutanoate <-> 2-acetyllactate  (intracellular)
   Genes: MDS_3867
   KEGG R03052, R05071

19. R01652, EC 1.1.1.85
   H(+) + (2S)-2-isopropyl-3-oxosuccinate(2-) <-> CO(2) + 4-methyl-2-oxopentanoate  (intracellular)
   Genes: MDS_1997
   KEGG R01652

20. L-Valine:NAD+ oxidoreductase(deaminating), EC 1.4.1.23, 1.4.1.9
   H(+) + NADH(2-) + NH4(+) + 3-methyl-2-oxobutanoate <-> L-valine zwitterion + H2O + NAD(+)  (intracellular)
   Genes: MDS_1783 or MDS_3545 or MDS_0651 or MDS_2241
   KEGG R01434

21. 3-Isopropylmalate:NAD+ oxidoreductase, EC 1.1.1.85
   H(+) + NADH(2-) + (2S)-2-isopropyl-3-oxosuccinate(2-) <-> NAD(+) + (2R,3S)-3-isopropylmalate(2-)  (intracellular)
   Genes: MDS_1997
   KEGG R04426

22. L-Isoleucine:NAD+ oxidoreductase(deaminating), EC 1.4.1.9
   H2O + L-isoleucine zwitterion + NAD(+) <-> H(+) + NADH(2-) + NH4(+) + (S)-3-methyl-2-oxovalerate  (intracellular)
   Genes: MDS_1783 or MDS_3545 or MDS_0651
   KEGG R02196

23. L-threonine ammonia-lyase (2-oxobutanoate-forming), EC 4.3.1.19
   NH4(+) + 2-oxobutanoate <-> L-threonine zwitterion  (intracellular)
   Genes: MDS_0054 or MDS_1565 or MDS_4066 or MDS_4553 or MetaCyc_GIWS_4623_MONOMER
   KEGG R00996

24. (R)-2-Methylmalate hydro-lyase, EC 4.2.1.35
   H2O + citraconate(2-) <-> D-citramalate(2-)  (intracellular)
   Genes: MDS_1995 or MDS_1996 or MDS_2818 or MDS_2819
   KEGG R03896

Subsystem: Valine, leucine and isoleucine biosynthesis